tarmod4 (hongzhonglu/AlphaGEM): Beta-alanine metabolism
Organism: Saccharomyces cerevisiae S288C
4 reactions and 6 genes.

1. aldehyde dehydrogenase (3-aminopropanal, NAD), EC 1.2.1.3
   3-aminopropanal + H2O + NAD => beta-alanine + 2 H+ + NADH  (cytosol)
   Genes: Q9P7K9 or O59808 or Q9UTM8 or O74766 or Q9URW9 or O14293
   Evidence: PMID 12586697

2. beta-alanine:2-oxoglutarate aminotransferase, EC 2.6.1.19, 2.6.1.55
   2-oxoglutarate + beta-alanine <=> L-glutamate + 3-oxopropanoate  (cytosol)
   Note: metabolites observed in metabolomics data (PR #156)

3. 3-Oxopropanoate:NAD+ oxidoreductase (decarboxylating, CoA-acetylating), EC 1.2.1.-, 1.2.1.18, 1.2.1.27
   CoA + NAD + 3-oxopropanoate => acetyl-CoA + CO2 + NADH  (cytosol)
   Note: metabolites observed in metabolomics data (PR #156)

4. 3-Oxopropanoate:NADP+ oxidoreductase (decarboxylating, CoA-acetylating), EC 1.2.1.-, 1.2.1.18
   CoA + NADP(+) + 3-oxopropanoate => acetyl-CoA + CO2 + NADPH  (cytosol)
   Note: metabolites observed in metabolomics data (PR #156)